Lipoic acid metabolism - Escherichia coli O81 ED1a (commensal)
KEGG pathway ecq00785
Organism: Escherichia coli O81 ED1a (commensal) (Prokaryotes > Bacteria > Enterobacteria > Escherichia)
The steps and any description are KEGG's general ones. This genome's genes are matched to them by orthology.
Class: Metabolism > Metabolism of cofactors and vitamins

[Pyruvate oxidation, pyruvate => acetyl-CoA (module M00307, complete in this genome)]
1) Pyruvate + Thiamin diphosphate => 2-(alpha-Hydroxyethyl)thiamine diphosphate. Pyruvate + Thiamin diphosphate <=> 2-(alpha-Hydroxyethyl)thiamine diphosphate + CO2 (R00014, EC 1.2.4.1). Catalysed by pyruvate dehydrogenase E1 component: aceE (ECED1_0118).
2) 2-(alpha-Hydroxyethyl)thiamine diphosphate + Enzyme N6-(lipoyl)lysine <=> [Dihydrolipoyllysine-residue acetyltransferase] S-acetyldihydrolipoyllysine + Thiamin diphosphate (R03270, EC 1.2.4.1). Catalysed by pyruvate dehydrogenase E1 component: aceE.
3) [Dihydrolipoyllysine-residue acetyltransferase] S-acetyldihydrolipoyllysine => Acetyl-CoA + Enzyme N6-(dihydrolipoyl)lysine. Acetyl-CoA + Enzyme N6-(dihydrolipoyl)lysine <=> CoA + [Dihydrolipoyllysine-residue acetyltransferase] S-acetyldihydrolipoyllysine (R02569, EC 2.3.1.12). Catalysed by pyruvate dehydrogenase E2 component (dihydrolipoyllysine-residue acetyltransferase): aceF (ECED1_0119).
  Alternative to steps 1-3: Pyruvate => Acetyl-CoA. Pyruvate + CoA + NAD+ <=> Acetyl-CoA + CO2 + NADH + H+ (R00209, EC 1.2.1.104). Catalysed by pyruvate dehydrogenase E1 component: aceE; dihydrolipoyl dehydrogenase: lpd (ECED1_0120), ECED1_4772; pyruvate dehydrogenase E2 component (dihydrolipoyllysine-residue acetyltransferase): aceF. Alternatively: 2 Reduced ferredoxin + Acetyl-CoA + CO2 + 2 H+ <=> 2 Oxidized ferredoxin + Pyruvate + CoA (R01196, EC 1.2.7.1). Catalysed by pyruvate-ferredoxin/flavodoxin oxidoreductase: ydbK (ECED1_1561). Alternatively: Pyruvate + CoA + Oxidized flavodoxin <=> Acetyl-CoA + CO2 + Reduced flavodoxin (R10866, EC 1.2.8.1). Catalysed by pyruvate-ferredoxin/flavodoxin oxidoreductase: ydbK.
4) Enzyme N6-(dihydrolipoyl)lysine <=> Enzyme N6-(lipoyl)lysine. Enzyme N6-(dihydrolipoyl)lysine + NAD+ <=> Enzyme N6-(lipoyl)lysine + NADH + H+ (R07618, EC 1.8.1.4). Catalysed by dihydrolipoyl dehydrogenase: lpd, ECED1_4772.

[Lipoic acid biosynthesis, plants and bacteria, octanoyl-ACP => dihydrolipoyl-E2/H (module M00881, complete in this genome)]
1) Octanoyl-[acp] => [Lipoyl-carrier protein E2]-N6-octanoyl-L-lysine. Octanoyl-[acp] + Lipoyl-carrier protein E2 <=> [Lipoyl-carrier protein E2]-N6-octanoyl-L-lysine + Acyl-carrier protein (R12427, EC 2.3.1.181). Catalysed by lipoyl(octanoyl) transferase: lipB (ECED1_0626).
2) [Lipoyl-carrier protein E2]-N6-octanoyl-L-lysine => Enzyme N6-(dihydrolipoyl)lysine. [Lipoyl-carrier protein E2]-N6-octanoyl-L-lysine + [Fe-S] cluster scaffold protein carrying a [4Fe-4S]2+ cluster + 2 S-Adenosyl-L-methionine + 2 Reduced [2Fe-2S] ferredoxin + 8 H+ <=> Enzyme N6-(dihydrolipoyl)lysine + [Fe-S] cluster scaffold protein + 2 Hydrogen sulfide + 4 Fe2+ + 2 L-Methionine + 2 5'-Deoxyadenosine + 2 Oxidized [2Fe-2S] ferredoxin (R12423, EC 2.8.1.8). Catalysed by lipoyl synthase: lipA (ECED1_0624).
3) From the substrate of step 1: Octanoyl-[acp] => [Glycine cleavage system H]-N6-octanoyl-L-lysine. Octanoyl-[acp] + Glycine cleavage system H <=> [Glycine cleavage system H]-N6-octanoyl-L-lysine + Acyl-carrier protein (R12428, EC 2.3.1.181). Catalysed by lipoyl(octanoyl) transferase: lipB.
4) [Glycine cleavage system H]-N6-octanoyl-L-lysine => Dihydrolipoylprotein. [Glycine cleavage system H]-N6-octanoyl-L-lysine + [Fe-S] cluster scaffold protein carrying a [4Fe-4S]2+ cluster + 2 S-Adenosyl-L-methionine + 2 Reduced [2Fe-2S] ferredoxin + 8 H+ <=> Dihydrolipoylprotein + [Fe-S] cluster scaffold protein + 2 Hydrogen sulfide + 4 Fe2+ + 2 L-Methionine + 2 5'-Deoxyadenosine + 2 Oxidized [2Fe-2S] ferredoxin (R12424, EC 2.8.1.8). Catalysed by lipoyl synthase: lipA.

[Glycine cleavage system (module M00621, complete in this genome)]
1) Glycine + Lipoylprotein <=> [Protein]-S8-aminomethyldihydrolipoyllysine + CO2 (R03425, EC 1.4.4.2). Catalysed by glycine cleavage system P protein (glycine dehydrogenase): gcvP (ECED1_3361).
2) [Protein]-S8-aminomethyldihydrolipoyllysine + Tetrahydrofolate <=> Dihydrolipoylprotein + 5,10-Methylenetetrahydrofolate + Ammonia (R04125, EC 2.1.2.10). Catalysed by glycine cleavage system T protein (aminomethyltransferase): gcvT (ECED1_3363).
3) Dihydrolipoylprotein <=> Lipoylprotein. Dihydrolipoylprotein + NAD+ <=> Lipoylprotein + NADH + H+ (R03815, EC 1.8.1.4). Catalysed by dihydrolipoyl dehydrogenase: lpd, ECED1_4772.
4) From the substrate of step 2: Glycine + Tetrahydrofolate => Ammonia + 5,10-Methylenetetrahydrofolate. Glycine + Tetrahydrofolate + NAD+ <=> 5,10-Methylenetetrahydrofolate + Ammonia + CO2 + NADH + H+ (R01221, EC 1.4.1.27). Catalysed by glycine cleavage system P protein (glycine dehydrogenase): gcvP; dihydrolipoyl dehydrogenase: lpd, ECED1_4772; glycine cleavage system T protein (aminomethyltransferase): gcvT; glycine cleavage system H protein: gcvH (ECED1_3362).

[Further reactions]
  2-Oxoglutarate + Thiamin diphosphate => 3-Carboxy-1-hydroxypropyl-ThPP. 2-Oxoglutarate + Thiamin diphosphate <=> 3-Carboxy-1-hydroxypropyl-ThPP + CO2 (R00621, EC 1.2.4.2). Catalysed by 2-oxoglutarate dehydrogenase E1 component: sucA (ECED1_0695).
  3-Carboxy-1-hydroxypropyl-ThPP + Enzyme N6-(lipoyl)lysine <=> [Dihydrolipoyllysine-residue succinyltransferase] S-succinyldihydrolipoyllysine + Thiamin diphosphate (R03316, EC 1.2.4.2). Catalysed by 2-oxoglutarate dehydrogenase E1 component: sucA.
  [Dihydrolipoyllysine-residue succinyltransferase] S-glutaryldihydrolipoyllysine => Enzyme N6-(dihydrolipoyl)lysine + Glutaryl-CoA. Glutaryl-CoA + Enzyme N6-(dihydrolipoyl)lysine <=> CoA + [Dihydrolipoyllysine-residue succinyltransferase] S-glutaryldihydrolipoyllysine (R02571, EC 2.3.1.61). Catalysed by 2-oxoglutarate dehydrogenase E2 component (dihydrolipoamide succinyltransferase): sucB (ECED1_0696), sucB (ECED1_4771).
  [Dihydrolipoyllysine-residue succinyltransferase] S-succinyldihydrolipoyllysine => Succinyl-CoA + Enzyme N6-(dihydrolipoyl)lysine. Succinyl-CoA + Enzyme N6-(dihydrolipoyl)lysine <=> CoA + [Dihydrolipoyllysine-residue succinyltransferase] S-succinyldihydrolipoyllysine (R02570, EC 2.3.1.61). Catalysed by 2-oxoglutarate dehydrogenase E2 component (dihydrolipoamide succinyltransferase): sucB.
  (R)-Lipoate => Lipoyl-AMP. ATP + (R)-Lipoate <=> Diphosphate + Lipoyl-AMP (R07770, EC 6.3.1.20). Catalysed by lipoate---protein ligase: lplA (ECED1_5257).
  Octanoic acid => [Lipoyl-carrier protein E2]-N6-octanoyl-L-lysine. ATP + Octanoic acid + Lipoyl-carrier protein E2 <=> [Lipoyl-carrier protein E2]-N6-octanoyl-L-lysine + AMP + Diphosphate (R12429, EC 6.3.1.20). Catalysed by lipoate---protein ligase: lplA.
  (R)-Lipoate => Lipoylprotein. ATP + (R)-Lipoate + Glycine cleavage system H <=> Lipoylprotein + AMP + Diphosphate (R12433, EC 6.3.1.20). Catalysed by lipoate---protein ligase: lplA.
  Dihydrolipoate => Dihydrolipoyl-AMP. ATP + Dihydrolipoate <=> Dihydrolipoyl-AMP + Diphosphate (R12434). Catalysed by lipoate---protein ligase: lplA.
  (R)-Lipoate => Enzyme N6-(lipoyl)lysine. ATP + (R)-Lipoate + Lipoyl-carrier protein E2 <=> Enzyme N6-(lipoyl)lysine + AMP + Diphosphate (R12449, EC 6.3.1.20). Catalysed by lipoate---protein ligase: lplA.

[Modules complete in this genome]
  Glycine cleavage system (M00621)
  Pyruvate oxidation, pyruvate => acetyl-CoA (M00307)
  Lipoic acid biosynthesis, plants and bacteria, octanoyl-ACP => dihydrolipoyl-E2/H (M00881)
